One subsystem of BPE_RA11 (Devlin-Moyer/macaw), a genome-scale metabolic model of an organism or community that the file does not name: 5 reactions and 12 genes.

- Malonyl-acyl-carrierprotein- + H+ + O-(S-9Z-hexadecenoylpantetheine-4'-phosphoryl)-L-serine residue → 3-oxo-cis-vaccenoyl-ACPs + Acyl carrier protein + CO2 in the system. beta ketoacyl-acyl carrier protein synthase II;3-oxo-cis-vaccenoyl-[acp] synthase (EC 2.3.1.179), encoded by BP2439.
- 3-oxo-cis-vaccenoyl-ACPs + NADPH + H+ → NADP+ + (R)-3-hydroxy-cis-vacc-11-enoyl-[acp] in the system. 3-oxo-cis-vaccenoyl-[acp] reductase (EC 1.1.1.100), encoded by BP0813 or BP1128 or BP1132 or BP1222 or BP1668 or BP1785 or BP2441.
- (R)-3-hydroxy-cis-vacc-11-enoyl-[acp] → H2O + a ( 2-trans-11-cis)-octadeca-2,11-dienoyl-[acyl-carrier protein] in the system. 3-hydroxy cis vaccenoyl-[acp] dehydratase (EC 4.2.1.59), encoded by BP1430.
- NADH + H+ + a ( 2-trans-11-cis)-octadeca-2,11-dienoyl-[acyl-carrier protein] → Cis-vaccenoyl-ACPs + NAD+ in the system. cis-vaccen-2-enoyl-[acp] reductase (EC 1.3.1.9), encoded by BP1002 or BP3215.
- Cis-vaccenoyl-ACPs + H2O → Acyl carrier protein + cis-vaccenate + H+ in the system. cis-vaccenoyl-[acp] thioesterase (EC 3.1.2.14), encoded by BP1733.

Subsystem: cis-vaccenate biosynthesis